Fatty acid degradation - Aminobacter sp. Y103A
KEGG pathway amis00071
Organism: Aminobacter sp. Y103A (Prokaryotes > Bacteria > Alphaproteobacteria > Aminobacter)
The steps and any description are KEGG's general ones. This genome's genes are matched to them by orthology.
Class: Metabolism > Lipid metabolism

beta-Oxidation (module M00087, complete in this genome):
(1) Palmitoyl-CoA => trans-Hexadec-2-enoyl-CoA. Palmitoyl-CoA + FAD <=> trans-Hexadec-2-enoyl-CoA + FADH2 (R01279, EC 1.3.8.7, 1.3.8.8, 1.3.99.-). Catalysed by acyl-CoA dehydrogenase: Amn_27950, Amn_44490, Amn_pa02280; long-chain-acyl-CoA dehydrogenase: Amn_09060; acyl-CoA dehydrogenase: Amn_pb00390.
(2) trans-Hexadec-2-enoyl-CoA <=> (S)-3-Hydroxyhexadecanoyl-CoA. (S)-3-Hydroxyhexadecanoyl-CoA <=> trans-Hexadec-2-enoyl-CoA + H2O (R04738, EC 4.2.1.17). Catalysed by enoyl-CoA hydratase: Amn_07290; 3-hydroxyacyl-CoA dehydrogenase / enoyl-CoA hydratase / 3-hydroxybutyryl-CoA epimerase: Amn_09080.
(3) (S)-3-Hydroxyhexadecanoyl-CoA <=> 3-Oxopalmitoyl-CoA. (S)-3-Hydroxyhexadecanoyl-CoA + NAD+ <=> 3-Oxopalmitoyl-CoA + NADH + H+ (R04737, EC 1.1.1.35). Catalysed by 3-hydroxyacyl-CoA dehydrogenase / enoyl-CoA hydratase / 3-hydroxybutyryl-CoA epimerase: Amn_09080; 3-hydroxyacyl-CoA dehydrogenase: Amn_27920, Amn_pa02250.
(4) 3-Oxopalmitoyl-CoA <=> Tetradecanoyl-CoA + Acetyl-CoA. Reaction R03991. No gene is listed for this step.
(5) Tetradecanoyl-CoA => trans-Tetradec-2-enoyl-CoA. Tetradecanoyl-CoA + FAD <=> trans-Tetradec-2-enoyl-CoA + FADH2 (R03990, EC 1.3.8.7, 1.3.8.8, 1.3.99.-). Catalysed by acyl-CoA dehydrogenase: Amn_27950, Amn_44490, Amn_pa02280; long-chain-acyl-CoA dehydrogenase: Amn_09060; acyl-CoA dehydrogenase: Amn_pb00390.
(6) trans-Tetradec-2-enoyl-CoA <=> (S)-3-Hydroxytetradecanoyl-CoA. (S)-3-Hydroxytetradecanoyl-CoA <=> trans-Tetradec-2-enoyl-CoA + H2O (R04740, EC 4.2.1.17). Catalysed by enoyl-CoA hydratase: Amn_07290; 3-hydroxyacyl-CoA dehydrogenase / enoyl-CoA hydratase / 3-hydroxybutyryl-CoA epimerase: Amn_09080.
(7) (S)-3-Hydroxytetradecanoyl-CoA <=> 3-Oxotetradecanoyl-CoA. (S)-3-Hydroxytetradecanoyl-CoA + NAD+ <=> 3-Oxotetradecanoyl-CoA + NADH (R04739, EC 1.1.1.35). Catalysed by 3-hydroxyacyl-CoA dehydrogenase / enoyl-CoA hydratase / 3-hydroxybutyryl-CoA epimerase: Amn_09080; 3-hydroxyacyl-CoA dehydrogenase: Amn_27920, Amn_pa02250.
(8) 3-Oxotetradecanoyl-CoA <=> Lauroyl-CoA + Acetyl-CoA. Reaction R03858. No gene is listed for this step.
(9) Lauroyl-CoA => 2-trans-Dodecenoyl-CoA. Lauroyl-CoA + FAD <=> 2-trans-Dodecenoyl-CoA + FADH2 (R03857, EC 1.3.8.7, 1.3.8.8, 1.3.99.-). Catalysed by acyl-CoA dehydrogenase: Amn_27950, Amn_44490, Amn_pa02280; long-chain-acyl-CoA dehydrogenase: Amn_09060; acyl-CoA dehydrogenase: Amn_pb00390.
(10) 2-trans-Dodecenoyl-CoA <=> (S)-3-Hydroxydodecanoyl-CoA. (S)-3-Hydroxydodecanoyl-CoA <=> 2-trans-Dodecenoyl-CoA + H2O (R04170, EC 4.2.1.17). Catalysed by enoyl-CoA hydratase: Amn_07290; 3-hydroxyacyl-CoA dehydrogenase / enoyl-CoA hydratase / 3-hydroxybutyryl-CoA epimerase: Amn_09080.
(11) (S)-3-Hydroxydodecanoyl-CoA <=> 3-Oxododecanoyl-CoA. (S)-3-Hydroxydodecanoyl-CoA + NAD+ <=> 3-Oxododecanoyl-CoA + NADH + H+ (R04741, EC 1.1.1.35). Catalysed by 3-hydroxyacyl-CoA dehydrogenase / enoyl-CoA hydratase / 3-hydroxybutyryl-CoA epimerase: Amn_09080; 3-hydroxyacyl-CoA dehydrogenase: Amn_27920, Amn_pa02250.
(12) 3-Oxododecanoyl-CoA <=> Decanoyl-CoA + Acetyl-CoA. Reaction R04742. No gene is listed for this step.
(13) Decanoyl-CoA => trans-Dec-2-enoyl-CoA. Decanoyl-CoA + FAD <=> trans-Dec-2-enoyl-CoA + FADH2 (R04754, EC 1.3.8.7, 1.3.8.8, 1.3.99.-). Catalysed by acyl-CoA dehydrogenase: Amn_27950, Amn_44490, Amn_pa02280; long-chain-acyl-CoA dehydrogenase: Amn_09060; acyl-CoA dehydrogenase: Amn_pb00390.
(14) trans-Dec-2-enoyl-CoA <=> (S)-Hydroxydecanoyl-CoA. (S)-Hydroxydecanoyl-CoA <=> trans-Dec-2-enoyl-CoA + H2O (R04744, EC 4.2.1.17). Catalysed by enoyl-CoA hydratase: Amn_07290; 3-hydroxyacyl-CoA dehydrogenase / enoyl-CoA hydratase / 3-hydroxybutyryl-CoA epimerase: Amn_09080.
(15) (S)-Hydroxydecanoyl-CoA <=> 3-Oxodecanoyl-CoA. (S)-Hydroxydecanoyl-CoA + NAD+ <=> 3-Oxodecanoyl-CoA + NADH + H+ (R04743, EC 1.1.1.35). Catalysed by 3-hydroxyacyl-CoA dehydrogenase: Amn_27920, Amn_pa02250.
(16) 3-Oxodecanoyl-CoA <=> Octanoyl-CoA + Acetyl-CoA. Reaction R03778. No gene is listed for this step.
(17) Octanoyl-CoA => trans-Oct-2-enoyl-CoA. Octanoyl-CoA + FAD <=> trans-Oct-2-enoyl-CoA + FADH2 (R03777, EC 1.3.8.7, 1.3.8.8, 1.3.99.-). Catalysed by acyl-CoA dehydrogenase: Amn_27950, Amn_44490, Amn_pa02280; long-chain-acyl-CoA dehydrogenase: Amn_09060; acyl-CoA dehydrogenase: Amn_pb00390.
(18) trans-Oct-2-enoyl-CoA <=> (S)-3-Hydroxyoctanoyl-CoA. (S)-3-Hydroxyoctanoyl-CoA <=> trans-Oct-2-enoyl-CoA + H2O (R04746, EC 4.2.1.17). Catalysed by enoyl-CoA hydratase: Amn_07290; 3-hydroxyacyl-CoA dehydrogenase / enoyl-CoA hydratase / 3-hydroxybutyryl-CoA epimerase: Amn_09080.
(19) (S)-3-Hydroxyoctanoyl-CoA <=> 3-Oxooctanoyl-CoA. (S)-3-Hydroxyoctanoyl-CoA + NAD+ <=> 3-Oxooctanoyl-CoA + NADH + H+ (R04745, EC 1.1.1.35). Catalysed by 3-hydroxyacyl-CoA dehydrogenase / enoyl-CoA hydratase / 3-hydroxybutyryl-CoA epimerase: Amn_09080; 3-hydroxyacyl-CoA dehydrogenase: Amn_27920, Amn_pa02250.
(20) 3-Oxooctanoyl-CoA <=> Hexanoyl-CoA + Acetyl-CoA. Reaction R04747. No gene is listed for this step.
(21) Hexanoyl-CoA => trans-Hex-2-enoyl-CoA. Hexanoyl-CoA + FAD <=> trans-Hex-2-enoyl-CoA + FADH2 (R04751, EC 1.3.8.1, 1.3.8.7, 1.3.8.8, 1.3.99.-). Catalysed by butyryl-CoA dehydrogenase: Amn_pb02470; acyl-CoA dehydrogenase: Amn_27950, Amn_44490, Amn_pa02280; long-chain-acyl-CoA dehydrogenase: Amn_09060; acyl-CoA dehydrogenase: Amn_pb00390.
(22) trans-Hex-2-enoyl-CoA <=> (S)-Hydroxyhexanoyl-CoA. (S)-Hydroxyhexanoyl-CoA <=> trans-Hex-2-enoyl-CoA + H2O (R04749, EC 4.2.1.17). Catalysed by enoyl-CoA hydratase: Amn_07290; 3-hydroxyacyl-CoA dehydrogenase / enoyl-CoA hydratase / 3-hydroxybutyryl-CoA epimerase: Amn_09080.
(23) (S)-Hydroxyhexanoyl-CoA <=> 3-Oxohexanoyl-CoA. (S)-Hydroxyhexanoyl-CoA + NAD+ <=> 3-Oxohexanoyl-CoA + NADH + H+ (R04748, EC 1.1.1.35). Catalysed by 3-hydroxyacyl-CoA dehydrogenase / enoyl-CoA hydratase / 3-hydroxybutyryl-CoA epimerase: Amn_09080; 3-hydroxyacyl-CoA dehydrogenase: Amn_27920, Amn_pa02250.
(24) 3-Oxohexanoyl-CoA <=> Butanoyl-CoA + Acetyl-CoA. Acetyl-CoA + Butanoyl-CoA <=> CoA + 3-Oxohexanoyl-CoA (R01177, EC 2.3.1.9). Catalysed by acetyl-CoA C-acetyltransferase: Amn_09070, Amn_17200, Amn_27700, Amn_27980, Amn_48450, Amn_49870, Amn_pb02530.
(25) Butanoyl-CoA => Crotonoyl-CoA. Butanoyl-CoA + FAD <=> FADH2 + Crotonoyl-CoA (R01175, EC 1.3.8.1, 1.3.8.7, 1.3.99.-). Catalysed by butyryl-CoA dehydrogenase: Amn_pb02470; acyl-CoA dehydrogenase: Amn_27950, Amn_44490, Amn_pa02280; acyl-CoA dehydrogenase: Amn_pb00390.
(26) Crotonoyl-CoA <=> (S)-3-Hydroxybutanoyl-CoA. (S)-3-Hydroxybutanoyl-CoA <=> Crotonoyl-CoA + H2O (R03026, EC 4.2.1.17). Catalysed by enoyl-CoA hydratase: Amn_07290; 3-hydroxyacyl-CoA dehydrogenase / enoyl-CoA hydratase / 3-hydroxybutyryl-CoA epimerase: Amn_09080.
(27) (S)-3-Hydroxybutanoyl-CoA <=> Acetoacetyl-CoA. (S)-3-Hydroxybutanoyl-CoA + NAD+ <=> Acetoacetyl-CoA + NADH + H+ (R01975, EC 1.1.1.35). Catalysed by 3-hydroxyacyl-CoA dehydrogenase / enoyl-CoA hydratase / 3-hydroxybutyryl-CoA epimerase: Amn_09080; 3-hydroxyacyl-CoA dehydrogenase: Amn_27920, Amn_pa02250.
(28) Acetoacetyl-CoA <=> Acetyl-CoA. 2 Acetyl-CoA <=> CoA + Acetoacetyl-CoA (R00238, EC 2.3.1.9). Catalysed by acetyl-CoA C-acetyltransferase: Amn_09070, Amn_17200, Amn_27700, Amn_27980, Amn_48450, Amn_49870, Amn_pb02530.

Further reactions:
Hexadecanoic acid <=> Palmitoyl-CoA. ATP + Hexadecanoic acid + CoA <=> AMP + Palmitoyl-CoA + Diphosphate (R01280, EC 6.2.1.3). Catalysed by long-chain-fatty-acid---CoA ligase: Amn_08720, Amn_27890, Amn_pa01490, Amn_pb01200, Amn_37330.
(S)-3-Hydroxybutanoyl-CoA <=> (R)-3-Hydroxybutanoyl-CoA (R03276, EC 5.1.2.3). Catalysed by 3-hydroxyacyl-CoA dehydrogenase / enoyl-CoA hydratase / 3-hydroxybutyryl-CoA epimerase: Amn_09080.
Acyl-carrier protein + Long-chain fatty acid <=> Long-chain acyl-[acyl-carrier protein]. ATP + Long-chain fatty acid + Acyl-carrier protein <=> AMP + Diphosphate + Long-chain acyl-[acyl-carrier protein] (R01406, EC 6.2.1.20). Catalysed by acyl-[acyl-carrier-protein]-phospholipid O-acyltransferase / long-chain-fatty-acid--[acyl-carrier-protein] ligase: Amn_19180.
Glutaryl-CoA => Crotonoyl-CoA. Glutaryl-CoA + FAD <=> FADH2 + Crotonoyl-CoA + CO2 (R02487, EC 1.3.8.6). Catalysed by glutaryl-CoA dehydrogenase: Amn_22530.
Primary alcohol <=> Aldehyde. Primary alcohol + NAD+ <=> Aldehyde + NADH + H+ (R00623, EC 1.1.1.1). Catalysed by alcohol dehydrogenase: Amn_07630; S-(hydroxymethyl)glutathione dehydrogenase / alcohol dehydrogenase: Amn_29960, Amn_46790; alcohol dehydrogenase, propanol-preferring: Amn_32110.
Aldehyde <=> Fatty acid. Aldehyde + NAD+ + H2O <=> Fatty acid + NADH + H+ (R00631, EC 1.2.1.3). Catalysed by aldehyde dehydrogenase (NAD+): Amn_08120, Amn_03370, Amn_23220, Amn_44640.
Oxidized rubredoxin => Reduced rubredoxin. 2 Reduced rubredoxin + NAD+ + H+ <=> 2 Oxidized rubredoxin + NADH (R02000, EC 1.18.1.3). Catalysed by 3-phenylpropionate/trans-cinnamate dioxygenase ferredoxin reductase component: Amn_08520, Amn_03040, Amn_41980.

Modules complete in this genome:
beta-Oxidation, acyl-CoA synthesis (M00086)
beta-Oxidation (M00087)
